Transport, Outer Membrane Porin in Helicobacter canadensis MIT 98 5491
Subsystem of EMBL GEMs Helicobacter canadensis MIT 98 5491, a genome-scale metabolic model of Helicobacter canadensis MIT 98 5491. It holds 50 reactions and 2 genes.
The model file names no subsystems; reactions are grouped by the subsystem or pathway that their identifiers have in BiGG, VMH, KEGG or MetaCyc, so a group may be only a fragment of its pathway.

reaction | equation | compartment | EC | gene rule | PMID
LalaDgluMdap (tripeptide) transport via diffusion (extracellular to periplasm) | L-alanine-D-glutamate-meso-2,6-diaminoheptanedioate [extracellular space] <=> L-alanine-D-glutamate-meso-2,6-diaminoheptanedioate [periplasm] | several | - | - | -
Acetate transport via diffusion (extracellular to periplasm) | Acetate [extracellular space] <=> Acetate [periplasm] | several | - | WP_006655115.1 or WP_006655581.1 | -
Alpha-ketoglutarate transport via diffusion (extracellular to periplasm) | 2-Oxoglutarate [extracellular space] <=> 2-Oxoglutarate [periplasm] | several | - | - | -
D-alanyl-D-alanine (DalaDala) transport via diffusion (extracellular to periplasm) | D-Alanyl-D-alanine [extracellular space] <=> D-Alanyl-D-alanine [periplasm] | several | - | - | -
GlcNAc-anhMurNAc transport via diffusion (extracellular to periplasm) | N-Acetyl-D-glucosamine(anhydrous)N-Acetylmuramic acid [extracellular space] <=> N-Acetyl-D-glucosamine(anhydrous)N-Acetylmuramic acid [periplasm] | several | - | - | -
L-asparagine transport via diffusion (extracellular to periplasm) | L-Asparagine [extracellular space] <=> L-Asparagine [periplasm] | several | - | - | -
L-aspartate transport via diffusion (extracellular to periplasm) | L-Aspartate [extracellular space] <=> L-Aspartate [periplasm] | several | - | - | -
Butyrate transport via diffusion (extracellular to periplasm) | Butyrate (n-C4:0) [extracellular space] <=> Butyrate (n-C4:0) [periplasm] | several | - | WP_006655115.1 or WP_006655581.1 | -
Calcium (Ca+2) transport via diffusion (extracellular to periplasm) | Calcium [extracellular space] <=> Calcium [periplasm] | several | 3.6.3.8 | WP_006655115.1 or WP_006655581.1 | -
Cadmium (Cd+2) transport via diffusion (extracellular to periplasm) | Cadmium [extracellular space] <=> Cadmium [periplasm] | several | - | WP_006655115.1 or WP_006655581.1 | -
Chloride (Cl-1) transport via diffusion (extracellular to periplasm) | Chloride [extracellular space] <=> Chloride [periplasm] | several | - | WP_006655115.1 or WP_006655581.1 | -
CO2 transport via diffusion (extracellular to periplasm) | CO2 [extracellular space] <=> CO2 [periplasm] | several | - | WP_006655115.1 or WP_006655581.1 | -
Cobalt (Co+2) transport via diffusion (extracellular to periplasm) | Co2+ [extracellular space] <=> Co2+ [periplasm] | several | - | WP_006655115.1 or WP_006655581.1 | -
Copper (Cu+2) transport via diffusion (extracellular to periplasm) | Cu2+ [extracellular space] <=> Cu2+ [periplasm] | several | - | WP_006655115.1 or WP_006655581.1 | -
Ethanol transport via diffusion (extracellular to periplasm) | Ethanol [extracellular space] <=> Ethanol [periplasm] | several | - | WP_006655115.1 or WP_006655581.1 | -
Iron (II) transport via diffusion (extracellular to periplasm) | Fe2+ [extracellular space] <=> Fe2+ [periplasm] | several | - | WP_006655115.1 or WP_006655581.1 | -
Iron (III) transport via diffusion (extracellular to periplasm) | Fe3+ [extracellular space] <=> Fe3+ [periplasm] | several | - | WP_006655115.1 or WP_006655581.1 | -
Glycero-3-phosphoethanolamine transport via diffusion (extracellular to periplasm) | Sn-Glycero-3-phosphoethanolamine [extracellular space] <=> Sn-Glycero-3-phosphoethanolamine [periplasm] | several | - | - | -
D-glucuronat transport via diffusion (extracellular to periplasm) | D-Glucuronate [extracellular space] <=> D-Glucuronate [periplasm] | several | - | WP_006655115.1 or WP_006655581.1 | -
L-glutamine transport via diffusion (extracellular to periplasm) | L-Glutamine [extracellular space] <=> L-Glutamine [periplasm] | several | - | - | -
Glycerol transport via diffusion (extracellular to periplasm) | Glycerol [extracellular space] <=> Glycerol [periplasm] | several | - | WP_006655115.1 or WP_006655581.1 | -
H2O transport via diffusion (extracellular to periplasm) | H2O [extracellular space] <=> H2O [periplasm] | several | - | WP_006655115.1 or WP_006655581.1 (can also be spontaneous) | -
H2s transport via diffusion (extracellular to periplasm) | Hydrogen sulfide [extracellular space] <=> Hydrogen sulfide [periplasm] | several | - | - | -
Hydrogen transport via diffusion (extracellular to periplasm) | H2 [extracellular space] <=> H2 [periplasm] | several | - | WP_006655115.1 or WP_006655581.1 | -
Proton transport via diffusion (extracellular to periplasm) | H+ [extracellular space] <=> H+ [periplasm] | several | - | WP_006655115.1 or WP_006655581.1 | -
Hypoxanthine transport via diffusion (extracellular to periplasm) | Hypoxanthine [extracellular space] <=> Hypoxanthine [periplasm] | several | - | WP_006655115.1 or WP_006655581.1 | -
Citrate transport via diffusion extracellular to periplasm | Isocitrate [extracellular space] <=> Isocitrate [periplasm] | several | - | - | -
L-isoleucine transport via diffusion (extracellular to periplasm) | L-Isoleucine [extracellular space] <=> L-Isoleucine [periplasm] | several | - | WP_006655115.1 or WP_006655581.1 | -
Potassium transport via diffusion (extracellular to periplasm) | Potassium [extracellular space] <=> Potassium [periplasm] | several | - | WP_006655115.1 or WP_006655581.1 | -
L-leucine transport via diffusion (extracellular to periplasm) | L-Leucine [extracellular space] <=> L-Leucine [periplasm] | several | - | WP_006655115.1 or WP_006655581.1 | -
Methanol transport via diffusion (extracellular to periplasm) | Methanol [extracellular space] <=> Methanol [periplasm] | several | - | WP_006655115.1 or WP_006655581.1 | -
Magnesium (Mg+2) transport via diffusion (extracellular to periplasm) | Magnesium [extracellular space] <=> Magnesium [periplasm] | several | - | WP_006655115.1 or WP_006655581.1 | -
Manganese (Mn+2) transport via diffusion (extracellular to periplasm) | Mn2+ [extracellular space] <=> Mn2+ [periplasm] | several | - | WP_006655115.1 or WP_006655581.1 | -
Sodium transport via diffusion (extracellular to periplasm) | Sodium [extracellular space] <=> Sodium [periplasm] | several | - | WP_006655115.1 or WP_006655581.1 | -
Ammonia transport via diffusion (extracellular to periplasm) | Ammonium [extracellular space] <=> Ammonium [periplasm] | several | - | WP_006655115.1 or WP_006655581.1 (can also be spontaneous) | -
Nickel transport via diffusion (extracellular to periplasm) | Nickel [extracellular space] <=> Nickel [periplasm] | several | - | WP_006655115.1 or WP_006655581.1 | -
Nitrite transport via diffusion (extracellular to periplasm) | Nitrite [extracellular space] <=> Nitrite [periplasm] | several | - | WP_006655115.1 or WP_006655581.1 | -
Nitrate transport via diffusion (extracellular to periplasm) | Nitrate [extracellular space] <=> Nitrate [periplasm] | several | - | WP_006655115.1 or WP_006655581.1 | -
Nitric oxide transport via diffusion (extracellular to periplasm) | Nitric oxide [extracellular space] <=> Nitric oxide [periplasm] | several | - | - | -
Phosphate transport via diffusion (extracellular to periplasm) | Phosphate [extracellular space] <=> Phosphate [periplasm] | several | - | WP_006655115.1 or WP_006655581.1 | -
Propionate transport via diffusion | Propionate (n-C3:0) [extracellular space] <=> Propionate (n-C3:0) [periplasm] | several | - | WP_006655115.1 or WP_006655581.1 | -
Putrescine transport via diffusion (extracellular to periplasm) | Putrescine [extracellular space] <=> Putrescine [periplasm] | several | - | - | -
Pyruvate transport via diffusion (extracellular to periplasm) | Pyruvate [extracellular space] <=> Pyruvate [periplasm] | several | - | WP_006655115.1 or WP_006655581.1 | -
Sulfite transport via diffusion (extracellular to periplasm) | Sulfite [extracellular space] <=> Sulfite [periplasm] | several | - | WP_006655115.1 or WP_006655581.1 | -
Sulfate transport via diffusion (extracellular to periplasm) | Sulfate [extracellular space] <=> Sulfate [periplasm] | several | - | WP_006655115.1 or WP_006655581.1 | -
Spermidine transport via diffusion (extracellular to periplasm) | Spermidine [extracellular space] <=> Spermidine [periplasm] | several | - | - | -
L-tryptophan transport via diffusion (extracellular to periplasm) | L-Tryptophan [extracellular space] <=> L-Tryptophan [periplasm] | several | - | - | -
Thiosulfate transport via diffusion (extracellular to periplasm) | Thiosulfate [extracellular space] <=> Thiosulfate [periplasm] | several | - | WP_006655115.1 or WP_006655581.1 | -
L-valine transport via diffusion (extracellular to periplasm) | L-Valine [extracellular space] <=> L-Valine [periplasm] | several | - | WP_006655115.1 or WP_006655581.1 | -
Zinc (Zn+2) transport via diffusion (extracellular to periplasm) | Zinc [extracellular space] <=> Zinc [periplasm] | several | - | WP_006655115.1 or WP_006655581.1 | -